One subsystem of Model Exported from COBRA Toolbox (emilpaulitz/PCM), a genome-scale metabolic model of Arabidopsis thaliana: 5 reactions and 3 genes.

1. R11228, EC 1.14.15.17
   H2O, water + Epoxypheophorbide a <=> Red chlorophyll catabolite  (chloroplast)
   Genes: none (spontaneous)

2. primary fluorescent chlorophyll catabolite:ferredoxin oxidoreductase, EC 1.3.7.12
   2 Oxidized ferredoxin + Primary fluorescent chlorophyll catabolite <=> 2 H+, proton + 2 Reduced ferredoxin + Red chlorophyll catabolite  (chloroplast)
   Genes: ACD2 [At4g37000]

3. pheophorbide-a,ferredoxin:oxygen oxidoreductase (biladiene-forming), EC 1.14.15.17
   O2, oxygen + 2 H+, proton + 2 Reduced ferredoxin + Pheophorbide a => 2 Oxidized ferredoxin + Red chlorophyll catabolite  (chloroplast)
   Genes: ACD1 [At3g44880]
   Note: Imported from aragem model, gpr from Uniprot

4. chlorophyllide magnesium-lyase (pheophorbide-forming), EC 4.99.1.10
   4 H+, proton + Chlorophyllide a <=> Magnesium_cation + Pheophorbide a  (chloroplast)
   Genes: AT4G11910 [At4g11910]

5. Transport of primary fluorescent chlorophyll catabolite to rest of the cell
   Primary fluorescent chlorophyll catabolite [chloroplast] => Primary fluorescent chlorophyll catabolite [cytosol]

Genes: ACD1, AT4G11910, ACD2

Subsystem: chlorophyll degradation